One subsystem of Plasmodium cynomolgi strain B_GCF_000321355.1.faa (wupeng1998/PEAR), a genome-scale metabolic model of Plasmodium cynomolgi strain B: 2 reactions.
The model file names no subsystems; reactions are grouped by the subsystem or pathway that their identifiers have in BiGG, VMH, KEGG or MetaCyc, so a group may be only a fragment of its pathway.

- H2O + NAD+ <=> AMP + NMN + 2 H+ in the cytosol. NAD diphosphatase, peroxisomal, no gene assigned.
Boundary reactions, extracellular space, both ways: D-Glucarate.

Subsystem: Lipid Metabolism